Porphyrin and chlorophyll metabolism in Fusicatenibacter saccharivorans (metagenomic species pangenome msp_0154)
Subsystem of Gut microbiome atlas model msp_0154, a genome-scale metabolic model of Fusicatenibacter saccharivorans (metagenomic species pangenome msp_0154). It holds 36 reactions.
The model file names no subsystems; reactions are grouped by the subsystem or pathway that their identifiers have in BiGG, VMH, KEGG or MetaCyc, so a group may be only a fragment of its pathway.

- 2 5-Aminolevulinate -> 2 H2O + H+ + Porphobilinogen in the cytosol. 5-Aminolevulinate hydro-lyase(adding 5-aminolevulinate and (EC 4.2.1.24), no gene assigned.
- H2O + 4 Porphobilinogen -> 4 NH3 + Hydroxymethylbilane in the cytosol. Porphobilinogen ammonia-lyase (polymerizing) (EC 2.5.1.61, 4.3.1.8), no gene assigned.
- Hydroxymethylbilane <-> H2O + UroporphyrinogenIII in the cytosol. Hydroxymethylbilane hydro-lyase(cyclizing) (EC 4.2.1.75), no gene assigned.
- 2 S-Adenosyl-L-methionine + UroporphyrinogenIII <-> 2 S-Adenosyl-homocysteine + 2 H+ + Precorrin 2 in the cytosol. S-Adenosyl-L-methionine:uroporphyrin-III C-methyltransferase (EC 2.1.1.107), no gene assigned.
- S-Adenosyl-L-methionine + H+ + Precorrin 2 <-> S-Adenosyl-homocysteine + Precorrin 3A in the cytosol. S-Adenosyl-L-methionine:precorrin-4 C20-methyltransferase (EC 2.1.1.130), no gene assigned.
- 2 S-Adenosyl-L-methionine + Precorrin 6B <-> CO2 + 2 S-Adenosyl-homocysteine + 2 H+ + Precorrin 8 in the cytosol. S-Adenosyl-L-methionine:1-precorrin-6Y C5,15-methyltransferase (EC 2.1.1.132), no gene assigned.
- S-Adenosyl-L-methionine + Precorrin 3B <-> S-Adenosyl-homocysteine + 2 H+ + Precorrin 4 in the cytosol. S-Adenosyl-L-methionine:precorrin-3B C17-methyltransferase (EC 2.1.1.131), no gene assigned.
- S-Adenosyl-L-methionine + Precorrin 4 <-> S-Adenosyl-homocysteine + H+ + Precorrin 5 in the cytosol. S-adenosyl-L-methionine:precorrin-4 C11 methyltransferase (EC 2.1.1.133), no gene assigned.
- S-Adenosyl-L-methionine + Cobalt-precorrin 3 <-> S-Adenosyl-homocysteine + H+ + Cobalt-precorrin 4 in the cytosol. precorrin-3B C17-methyltransferase (EC 2.1.1.131), no gene assigned.
- S-Adenosyl-L-methionine + Cobalt-precorrin 4 <-> S-Adenosyl-homocysteine + Cobalt-precorrin 5 in the cytosol. cobalt-precorrin-4 methyltransferase (EC 2.1.1.133), no gene assigned.
- S-Adenosyl-homocysteine + H+ + Cobalt-precorrin 6 -> S-Adenosyl-L-methionine + Cobalt-precorrin 5B in the cytosol. rxn07587 (EC 2.1.1.195), no gene assigned.
- 2 S-Adenosyl-L-methionine + CoproporphyrinogenIII <-> 2 CO2 + 2 L-Methionine + ProtoporphyrinogenIX + 2 5'-Deoxyadenosine in the cytosol. coproporphyrinogen-III:S-adenosyl-L-methionine (EC 1.3.99.22), no gene assigned.
- S-Adenosyl-L-methionine + Cobalt-precorrin 2 <-> S-Adenosyl-homocysteine + Cobalt-factor III in the cytosol. S-adenosyl-L-methionine:cobalt-factor-II C20-methyltransferase (EC 2.1.1.151), no gene assigned.
- H+ + Acetaldehyde + Cobalt-precorrin 5B -> H2O + Cobalt-precorrin 5 in the cytosol. rxn07586 (EC 3.7.1.12), no gene assigned.
- H+ + Precorrin 8 <-> Hydrogenobyrinate in the cytosol. Precorrin 8X 11,12-methylmutase (EC 5.4.1.2), no gene assigned.
- 2 H2O + 2 ATP + 2 L-Glutamine + Hydrogenobyrinate <-> 2 ADP + 2 Phosphate + 2 L-Glutamate + 2 H+ + Hydrogenobyrinate diamide in the cytosol. rxn06887 (EC 6.3.5.9), no gene assigned.
- 4 H2O + 4 ATP + 4 L-Glutamine + Adenosyl cobyrinate diamide <-> 4 ADP + 4 Phosphate + 4 L-Glutamate + 4 H+ + Adenosylcobyric acid in the cytosol. adenosylcobyric acid synthase (glutamine-hydrolysing) (EC 6.3.5.10), no gene assigned.
- ATP + L-Glutamate + H+ + tRNA-Glu -> PPi + AMP + L-Glutamyl-tRNA-Glu in the cytosol. L-Glutamate:tRNA(Glu) ligase (AMP-forming) (EC 6.1.1.17, 6.1.1.24), no gene assigned.
- 2 H2O + 2 ATP + 2 L-Glutamine + Cobyrinate <-> 2 ADP + 2 Phosphate + 2 L-Glutamate + 2 H+ + Cob(II)yrinate diamide in the cytosol. rxn06979 (EC 6.3.1.-), no gene assigned.
- H2O + ATP + Co2+ + Hydrogenobyrinate diamide <-> ADP + Phosphate + 2 H+ + Cob(II)yrinate diamide in the cytosol. cobaltochelatase (EC 6.6.1.2), no gene assigned.
- ATP + (R)-1-Aminopropan-2-yl phosphate + Adenosylcobyric acid <-> ADP + Phosphate + 2 H+ + Adenosyl cobinamide phosphate in the cytosol. adenosylcobyric acid:(R)-1-aminopropan-2-yl phosphate ligase (EC 6.3.1.10), no gene assigned.
- ADP + H+ + Adenosyl cobinamide phosphate -> ATP + Adenosyl cobinamide in the cytosol. Adenosyl cobinamide kinase (EC 2.7.1.156), no gene assigned.
- Triphosphate + Adenosyl cobinamide -> ATP + Cobinamide in the cytosol. ATP:cobinamide Cobeta-adenosyltransferase (EC 2.5.1.17), no gene assigned.
- ADP + Phosphate + H+ + Adenosyl cobinamide -> ATP + 1-Aminopropan-2-ol + Adenosylcobyric acid in the cytosol. adenosylcobyric acid:(R)-1-aminopropan-2-ol ligase (ADP-forming) (EC 6.3.1.10), no gene assigned.
- GTP + H+ + Adenosyl cobinamide phosphate <-> PPi + Adenosylcobinamide-GDP in the cytosol. Adenosyl cobinamide phosphate guanyltransferase (EC 2.7.7.62), no gene assigned.
- alpha-Ribazole + Adenosylcobinamide-GDP <-> GMP + Calomide in the cytosol. Adenosylcobalamin 5'-phosphate synthase (EC 2.7.8.26), no gene assigned.
- ATP + Cbl <-> Calomide + Triphosphate in the cytosol. cob(I)alamin adenosyltransferase (EC 2.5.1.17), no gene assigned.
- Triphosphate + Adenosyl cobyrinate diamide -> ATP + Cob(I)yrinate diamide in the cytosol. ATP:cob(I)yrinic acid-a,c-diamide Cobeta-adenosyltransferase (EC 2.5.1.17), no gene assigned.
- GDP + H+ + Adenosyl cobinamide phosphate -> GTP + Adenosyl cobinamide in the cytosol. rxn04413 (EC 2.7.1.156), no gene assigned.
- Nicotinate ribonucleotide + Dimethylbenzimidazole <-> H+ + Niacin + alpha-Ribazole 5'-phosphate in the cytosol. Nicotinate-nucleotide:dimethylbenzimidazole (EC 2.4.2.21), no gene assigned.
- H2O + alpha-Ribazole 5'-phosphate -> Phosphate + H+ + alpha-Ribazole in the cytosol. alpha-ribazole 5-phosphate phosphatase (EC 3.1.3.73), no gene assigned.
- NADP + Precorrin 6B <-> NADPH + H+ + Precorrin 6A in the cytosol. precorrin-6Y:NADP+ oxidoreductase (EC 1.3.1.54), no gene assigned.
- Cobalt-precorrin 2 -> 2 H+ + Co2+ + Sirohydrochlorin in the cytosol. sirohydrochlorin cobalt-lyase (EC 4.99.1.3), no gene assigned.
- NADPH + H+ + Cobalt-precorrin 6 <-> NADP + Cobalt-precorrin 6B in the cytosol. precorrin-6A reductase (EC 1.3.1.54), no gene assigned.
- Cobalt-precorrin 8 <-> Cobyrinate in the cytosol. precorrin-8X methylmutase (EC 5.4.1.2), no gene assigned.
- H+ + L-Threonine phosphate -> CO2 + (R)-1-Aminopropan-2-yl phosphate in the cytosol. L-threonine-O-3-phosphate carboxy-lyase (EC 4.1.1.81), no gene assigned.